# Phenylalanine, tyrosine and tryptophan biosynthesis - Pseudomonas fluorescens A506
KEGG pathway pfc00400
Organism: Pseudomonas fluorescens A506 (Prokaryotes > Bacteria > other Gammaproteobacteria > Pseudomonas)
Genes are placed on KEGG's reference pathway by orthology. The organism may not use every step.
Class: Metabolism > Amino acid metabolism

[Shikimate pathway, phosphoenolpyruvate + erythrose-4P => chorismate (module M00022, complete in this genome)]
Step 1: Phosphoenolpyruvate + D-Erythrose 4-phosphate => 2-Dehydro-3-deoxy-D-arabino-heptonate 7-phosphate. Phosphoenolpyruvate + D-Erythrose 4-phosphate + H2O <=> 2-Dehydro-3-deoxy-D-arabino-heptonate 7-phosphate + Orthophosphate (R01826, EC 2.5.1.54). Catalysed by 3-deoxy-7-phosphoheptulonate synthase: aroF_2 (PflA506_1752), PflA506_1770, aroF_1 (PflA506_2149).
Step 2: 2-Dehydro-3-deoxy-D-arabino-heptonate 7-phosphate => 3-Dehydroquinate. 2-Dehydro-3-deoxy-D-arabino-heptonate 7-phosphate <=> 3-Dehydroquinate + Orthophosphate (R03083, EC 4.2.3.4). Catalysed by 3-dehydroquinate synthase: aroB (PflA506_0404).
Step 3: 3-Dehydroquinate <=> 3-Dehydroshikimate. 3-Dehydroquinate <=> 3-Dehydroshikimate + H2O (R03084, EC 4.2.1.10). Catalysed by 3-dehydroquinate dehydratase II: aroQ_2 (PflA506_0599), aroQ_1 (PflA506_4650).
Step 4: 3-Dehydroshikimate <=> Shikimate. Shikimate + NADP+ <=> 3-Dehydroshikimate + NADPH + H+ (R02413, EC 1.1.1.25). Catalysed by shikimate dehydrogenase: aroE (PflA506_0023), PflA506_2098.
Step 5: Shikimate => Shikimate 3-phosphate. ATP + Shikimate <=> ADP + Shikimate 3-phosphate (R02412, EC 2.7.1.71). Catalysed by shikimate kinase: aroK (PflA506_0403).
Step 6: Shikimate 3-phosphate <=> 5-O-(1-Carboxyvinyl)-3-phosphoshikimate. Phosphoenolpyruvate + Shikimate 3-phosphate <=> Orthophosphate + 5-O-(1-Carboxyvinyl)-3-phosphoshikimate (R03460, EC 2.5.1.19). Catalysed by 3-phosphoshikimate 1-carboxyvinyltransferase: aroA (PflA506_2920); cyclohexadieny/prephenate dehydrogenase / 3-phosphoshikimate 1-carboxyvinyltransferase: aroA (PflA506_1699).
Step 7: 5-O-(1-Carboxyvinyl)-3-phosphoshikimate => Chorismate. 5-O-(1-Carboxyvinyl)-3-phosphoshikimate <=> Chorismate + Orthophosphate (R01714, EC 4.2.3.5). Catalysed by chorismate synthase: aroC (PflA506_3647).

[Tryptophan biosynthesis, chorismate => tryptophan (module M00023, complete in this genome)]
Step 1: Chorismate => Anthranilate. Chorismate + Ammonia <=> Anthranilate + Pyruvate + H2O (R00985, EC 4.1.3.27). Catalysed by anthranilate synthase component I: trpE_1 (PflA506_1341), trpE_2 (PflA506_4867); anthranilate synthase component II: trpG_1 (PflA506_1342), trpG_2 (PflA506_4865). Alternatively: Chorismate + L-Glutamine <=> Anthranilate + Pyruvate + L-Glutamate (R00986, EC 4.1.3.27). Catalysed by anthranilate synthase component I: trpE_1, trpE_2; anthranilate synthase component II: trpG_1, trpG_2.
Step 2: Anthranilate <=> N-(5-Phospho-D-ribosyl)anthranilate. N-(5-Phospho-D-ribosyl)anthranilate + Diphosphate <=> Anthranilate + 5-Phospho-alpha-D-ribose 1-diphosphate (R01073, EC 2.4.2.18). Catalysed by anthranilate phosphoribosyltransferase: trpD (PflA506_4864).
Step 3: N-(5-Phospho-D-ribosyl)anthranilate <=> 1-(2-Carboxyphenylamino)-1-deoxy-D-ribulose 5-phosphate (R03509, EC 5.3.1.24). Catalysed by phosphoribosylanthranilate isomerase: trpF (PflA506_3501).
Step 4: 1-(2-Carboxyphenylamino)-1-deoxy-D-ribulose 5-phosphate <=> Indoleglycerol phosphate. 1-(2-Carboxyphenylamino)-1-deoxy-D-ribulose 5-phosphate <=> Indoleglycerol phosphate + CO2 + H2O (R03508, EC 4.1.1.48). Catalysed by indole-3-glycerol phosphate synthase: trpC (PflA506_4863).
Step 5: Indoleglycerol phosphate <=> L-Tryptophan. L-Serine + Indoleglycerol phosphate <=> L-Tryptophan + D-Glyceraldehyde 3-phosphate + H2O (R02722, EC 4.2.1.20). Catalysed by tryptophan synthase alpha chain: trpA (PflA506_0034); tryptophan synthase beta chain: trpB (PflA506_0035).

[Phenylalanine biosynthesis, chorismate => phenylpyruvate => phenylalanine (module M00024, complete in this genome)]
Step 1: Chorismate <=> Prephenate (R01715, EC 5.4.99.5). Catalysed by chorismate mutase: PflA506_0331; chorismate mutase / prephenate dehydratase: pheA (PflA506_1697).
Step 2: Prephenate => Phenylpyruvate. Prephenate <=> Phenylpyruvate + H2O + CO2 (R01373, EC 4.2.1.51, 4.2.1.91). Catalysed by cyclohexadienyl dehydratase: pheC (PflA506_1529); chorismate mutase / prephenate dehydratase: pheA.
Step 3: Phenylpyruvate <=> L-Phenylalanine. L-Phenylalanine + 2-Oxoglutarate <=> Phenylpyruvate + L-Glutamate (R00694, EC 2.6.1.1, 2.6.1.57, 2.6.1.9). Catalysed by aspartate aminotransferase: PflA506_4619; aspartate aminotransferase: PflA506_3766; histidinol-phosphate aminotransferase: hisC_1 (PflA506_0884), hisC_2 (PflA506_1698), PflA506_4424; aromatic-amino-acid transaminase: PflA506_3522.

[Tyrosine biosynthesis, chorismate => arogenate => tyrosine (module M00040, complete in this genome)]
Step 1: Chorismate <=> Prephenate. Reaction R01715 (PflA506_0331, pheA), as in step 1 of module M00024.
Step 2: Prephenate => L-Arogenate. Oxaloacetate + L-Arogenate <=> L-Aspartate + Prephenate (R01731, EC 2.6.1.57). Catalysed by aromatic-amino-acid transaminase: PflA506_3522.
Step 3: L-Arogenate => L-Tyrosine. L-Arogenate + NAD+ <=> L-Tyrosine + CO2 + NADH + H+ (R00732, EC 1.3.1.43). Catalysed by cyclohexadieny/prephenate dehydrogenase / 3-phosphoshikimate 1-carboxyvinyltransferase: aroA.

[Tyrosine biosynthesis, chorismate => HPP => tyrosine (module M00025, partly present)]
Step 1: Chorismate <=> Prephenate. Reaction R01715 (PflA506_0331, pheA), as in step 1 of module M00024.
Step 2: Prephenate <=> 3-(4-Hydroxyphenyl)pyruvate. Prephenate + NAD+ <=> 3-(4-Hydroxyphenyl)pyruvate + CO2 + NADH + H+ (R01728, EC 1.3.1.12). Catalysed by cyclohexadieny/prephenate dehydrogenase / 3-phosphoshikimate 1-carboxyvinyltransferase: aroA.
Step 3: 3-(4-Hydroxyphenyl)pyruvate <=> L-Tyrosine. L-Tyrosine + 2-Oxoglutarate <=> 3-(4-Hydroxyphenyl)pyruvate + L-Glutamate (R00734, EC 2.6.1.1, 2.6.1.57, 2.6.1.9). Catalysed by aspartate aminotransferase: PflA506_4619; aspartate aminotransferase: PflA506_3766; histidinol-phosphate aminotransferase: hisC_1, hisC_2, PflA506_4424; aromatic-amino-acid transaminase: PflA506_3522.

[Further reactions]
  L-Arogenate => L-Phenylalanine. L-Arogenate <=> L-Phenylalanine + H2O + CO2 (R00691, EC 4.2.1.51, 4.2.1.91). Catalysed by cyclohexadienyl dehydratase: pheC; chorismate mutase / prephenate dehydratase: pheA.
  3-Dehydroshikimate => 3,4-Dihydroxybenzoate. 3-Dehydroshikimate <=> 3,4-Dihydroxybenzoate + H2O (R01627, EC 4.2.1.118). Catalysed by 3-dehydroshikimate dehydratase: PflA506_4653.
  Shikimate <=> 3-Dehydroshikimate. Shikimate + PQQ <=> 3-Dehydroshikimate + PQQH2 (R02415, EC 1.1.5.8). Catalysed by quinate dehydrogenase (quinone): quiA (PflA506_2235), PflA506_3610.
  Shikimate <=> 3-Dehydroshikimate. Shikimate + NAD+ <=> 3-Dehydroshikimate + NADH + H+ (R06847, EC 1.1.1.24). Catalysed by quinate/shikimate dehydrogenase (NAD+): aroE (PflA506_4651).
  Indoleglycerol phosphate <=> Indole. Indoleglycerol phosphate <=> Indole + D-Glyceraldehyde 3-phosphate (R02340, EC 4.2.1.20). Catalysed by tryptophan synthase alpha chain: trpA; tryptophan synthase beta chain: trpB.
  Indole => L-Tryptophan. L-Serine + Indole <=> L-Tryptophan + H2O (R00674, EC 4.2.1.20). Catalysed by tryptophan synthase alpha chain: trpA; tryptophan synthase beta chain: trpB.
  L-Phenylalanine => L-Tyrosine. Tetrahydrobiopterin + L-Phenylalanine + Oxygen <=> Dihydrobiopterin + L-Tyrosine + H2O (R01795, EC 1.14.16.1). Catalysed by phenylalanine-4-hydroxylase: phhA (PflA506_3764).
  Quinate <=> 3-Dehydroquinate. Quinate + NAD+ <=> 3-Dehydroquinate + NADH + H+ (R01872, EC 1.1.1.24). Catalysed by quinate/shikimate dehydrogenase (NAD+): aroE.
  Quinate <=> 3-Dehydroquinate. Quinate + PQQ <=> PQQH2 + 3-Dehydroquinate (R01873, EC 1.1.5.8). Catalysed by quinate dehydrogenase (quinone): quiA, PflA506_3610.

[Modules complete in this genome]
  Shikimate pathway, phosphoenolpyruvate + erythrose-4P => chorismate (M00022)
  Tryptophan biosynthesis, chorismate => tryptophan (M00023)
  Phenylalanine biosynthesis, chorismate => phenylpyruvate => phenylalanine (M00024)
  Tyrosine biosynthesis, chorismate => arogenate => tyrosine (M00040)
